One subsystem of Path2Models BMID000000140847, a genome-scale metabolic model of Chlamydophila felis (strain Fe/C-56): 25 reactions and 45 genes.
The model assigns no subsystems; reactions are grouped by the KEGG pathway of their KEGG reaction, so a group may be only a fragment of its pathway. Arrows are two-way because the pipeline did not curate directions.

- (6S)-5,6,7,8-tetrahydrofolate + N-formylmethionyl-tRNA(fMet) <-> 10-formyltetrahydrofolate(2-) + Met-tRNA(Met) in the intracellular. 10-Formyltetrahydrofolate:L-methionyl-tRNA N-formyltransferase (EC 2.1.2.9), encoded by CF0915.
- H(+) + diphosphate(3-) + AMP + Met-tRNA(Met) <-> ATP + L-methionine zwitterion + tRNA(Met) in the intracellular. L-Methionine:tRNAMet ligase (AMP-forming) (EC 6.1.1.10), encoded by CF0360 or MetaCyc_GJCG_375_MONOMER.
- H(+) + ATP + L-cysteine zwitterion + tRNA(Cys) <-> diphosphate(3-) + AMP + L-cysteinyl-tRNA(Cys) in the intracellular. L-Cysteine:tRNA(Cys) ligase (AMP-forming) (EC 6.1.1.16), encoded by CF0175 or MetaCyc_GJCG_183_MONOMER.
- ATP + L-glutamate + tRNA(Glu) <-> diphosphate(3-) + AMP + L-glutamyl-tRNA(Glu) in the intracellular. L-glutamate:tRNA(Glu) ligase (AMP-forming) (EC 6.1.1.17, 6.1.1.24), encoded by CF0824 or MetaCyc_GJCG_853_MONOMER.
- H2O + ATP + L-glutamine zwitterion + L-glutamyl-tRNA(Glu) <-> 2 H(+) + ADP + L-glutamate + Gln-tRNA(Gln) + phosphate in the intracellular. Glu-tRNA(Gln):L-glutamine amido-ligase(ADP-forming) (EC 6.3.5.7), encoded by CF0714 or CF0715 or CF0716 or MetaCyc_GJCG_741_MONOMER or MetaCyc_GJCG_742_MONOMER or MetaCyc_GJCG_743_MONOMER.
- H(+) + diphosphate(3-) + AMP + Gln-tRNA(Gln) <-> ATP + L-glutamine zwitterion + tRNA(Gln) in the intracellular. L-Glutamine:tRNA(Gln) ligase (AMP-forming) (EC 6.1.1.18), no gene assigned.
- H2O + ATP + L-glutamine zwitterion + L-aspartyl-tRNA(Asn) <-> 2 H(+) + ADP + L-glutamate + Asn-tRNA(Asn) + phosphate in the intracellular. Asp-tRNA(Asn):L-glutamine amido-ligase (ADP-forming) (EC 6.3.5.6), encoded by CF0714 or CF0715 or CF0716.
- H(+) + diphosphate(3-) + AMP + Asn-tRNA(Asn) <-> L-asparagine zwitterion + ATP + tRNA(Asn) in the intracellular. L-Asparagine:tRNA(Asn) ligase (AMP-forming) (EC 6.1.1.22), no gene assigned.
- H(+) + ATP + tRNA(Gln) + L-glutamate <-> diphosphate(3-) + AMP + L-glutamyl-tRNA(Glu) in the intracellular. L-Glutamate:tRNA(Gln) ligase (AMP-forming) (EC 6.1.1.24), encoded by MetaCyc_GJCG_853_MONOMER.
- H(+) + diphosphate(3-) + AMP + L-isoleucyl-tRNA(Ile) <-> L-isoleucine zwitterion + ATP + tRNA(Ile) in the intracellular. L-Isoleucine:tRNA(Ile) ligase (AMP-forming) (EC 6.1.1.5), encoded by CF0347 or MetaCyc_GJCG_362_MONOMER.
- H(+) + diphosphate(3-) + AMP + L-histidyl-tRNA(His) <-> L-histidine zwitterion + ATP + tRNA(His) in the intracellular. L-Histidine:tRNA(His) ligase (AMP-forming) (EC 6.1.1.21), encoded by CF0928 or MetaCyc_GJCG_963_MONOMER.
- H(+) + diphosphate(3-) + AMP + L-phenylalanyl-tRNA(Phe) <-> ATP + tRNA(Phe) + L-phenylalanine in the intracellular. L-Phenylalanine:tRNA(Ala) ligase (AMP-forming) (EC 6.1.1.20), encoded by CF0246 or CF0860 or MetaCyc_GJCG_256_MONOMER or MetaCyc_GJCG_892_MONOMER.
- 2 H(+) + diphosphate(3-) + AMP + Arg-tRNA(Arg) <-> ATP + L-argininium(1+) + tRNA(Arg) in the intracellular. L-Arginine:tRNA(Arg) ligase (AMP-forming) (EC 6.1.1.19), encoded by CF0835 or MetaCyc_GJCG_864_MONOMER.
- H(+) + diphosphate(3-) + AMP + glycyl-tRNA(Gly) <-> glycine + ATP + tRNA(Gly) in the intracellular. glycine:tRNA(Gly) ligase (AMP-forming) (EC 6.1.1.14), encoded by CF0191 or MetaCyc_GJCG_199_MONOMER.
- ATP + L-aspartate(1-) + tRNA(Asp) <-> diphosphate(3-) + AMP + L-aspartyl-tRNA(Asn) in the intracellular. L-Aspartate:tRNA(Asp) ligase (AMP-forming) (EC 6.1.1.12, 6.1.1.23), encoded by CF0927 or MetaCyc_GJCG_962_MONOMER.
- H(+) + diphosphate(3-) + AMP + L-seryl-tRNA(Ser) <-> ATP + L-serine + tRNA(Ser) in the intracellular. L-Serine:tRNA(Ser) ligase (AMP-forming) (EC 6.1.1.11), encoded by CF0117 or MetaCyc_GJCG_120_MONOMER.
- H(+) + ATP + L-serine + tRNA(Sec) <-> diphosphate(3-) + AMP + L-seryl-tRNA(Sec) in the intracellular. L-serine:tRNASec ligase (AMP-forming) (EC 6.1.1.11), encoded by CF0117 or MetaCyc_GJCG_120_MONOMER.
- H(+) + diphosphate(3-) + AMP + L-valyl-tRNA(Val) <-> L-valine zwitterion + ATP + tRNA(Val) in the intracellular. L-Valine:tRNAVal ligase (AMP-forming) (EC 6.1.1.9), encoded by CF0333 or MetaCyc_GJCG_348_MONOMER.
- H(+) + diphosphate(3-) + AMP + Ala-tRNA(Ala) <-> ATP + L-alanine zwitterion + tRNA(Ala) in the intracellular. L-Alanine:tRNA(Ala) ligase (AMP-forming) (EC 6.1.1.7), encoded by CF0140 or MetaCyc_GJCG_147_MONOMER.
- H(+) + ATP + L-lysinium(1+) + MNXM95609 <-> diphosphate(3-) + AMP + L-lysyl-tRNA(Lys) in the intracellular. L-Lysine:tRNALys ligase (AMP-forming) (EC 6.1.1.6), encoded by CF0174 or MetaCyc_GJCG_182_MONOMER.
- H(+) + diphosphate(3-) + AMP + Leu-tRNA(Leu) <-> L-leucine zwitterion + ATP + tRNA(Leu) in the intracellular. L-Leucine:tRNA(Leu) ligase (AMP-forming) (EC 6.1.1.4), encoded by CF0391 or MetaCyc_GJCG_407_MONOMER.
- H(+) + diphosphate(3-) + AMP + L-threonyl-tRNA(Thr) <-> L-threonine zwitterion + ATP + tRNA(Thr) in the intracellular. L-Threonine:tRNA(Thr) ligase (AMP-forming) (EC 6.1.1.3), encoded by CF0057 or MetaCyc_GJCG_59_MONOMER.
- H(+) + diphosphate(3-) + AMP + L-tryptophyl-tRNA(Trp) <-> ATP + tRNA(Trp) + L-tryptophan zwitterion in the intracellular. L-Tryptophan -tRNA(Trp) ligase (AMP-forming) (EC 6.1.1.2), encoded by CF0053 or MetaCyc_GJCG_55_MONOMER.
- H(+) + diphosphate(3-) + AMP + L-tyrosyl-tRNA(Tyr) <-> ATP + L-tyrosine zwitterion + tRNA(Tyr) in the intracellular. L-Tyrosine:tRNA(Tyr) ligase (AMP-forming) (EC 6.1.1.1), encoded by CF0577 or MetaCyc_GJCG_601_MONOMER.
- H(+) + diphosphate(3-) + AMP + L-prolyl-tRNA(Pro) <-> L-proline + ATP + tRNA(Pro) in the intracellular. L-proline:tRNA(Pro) ligase (AMP-forming) (EC 6.1.1.15), encoded by CF0762 or MetaCyc_GJCG_789_MONOMER.

Genes: CF0915, CF0824, MetaCyc_GJCG_853_MONOMER, CF0347, MetaCyc_GJCG_362_MONOMER, CF0928, MetaCyc_GJCG_963_MONOMER, CF0246, CF0860, MetaCyc_GJCG_256_MONOMER, MetaCyc_GJCG_892_MONOMER, CF0835, MetaCyc_GJCG_864_MONOMER, CF0175, MetaCyc_GJCG_183_MONOMER, CF0191, MetaCyc_GJCG_199_MONOMER, CF0927, MetaCyc_GJCG_962_MONOMER, CF0117, MetaCyc_GJCG_120_MONOMER, CF0360, MetaCyc_GJCG_375_MONOMER, CF0333, MetaCyc_GJCG_348_MONOMER, CF0140, MetaCyc_GJCG_147_MONOMER, CF0174, MetaCyc_GJCG_182_MONOMER, CF0391, MetaCyc_GJCG_407_MONOMER, CF0057, MetaCyc_GJCG_59_MONOMER, CF0053, MetaCyc_GJCG_55_MONOMER, CF0577, MetaCyc_GJCG_601_MONOMER, CF0762, MetaCyc_GJCG_789_MONOMER, CF0714, CF0715, CF0716, MetaCyc_GJCG_741_MONOMER, MetaCyc_GJCG_742_MONOMER, MetaCyc_GJCG_743_MONOMER

Subsystem: Aminoacyl-tRNA biosynthesis